Cardiolipin Biosynthesis CL(18:2(9Z,12Z)/20:3(11Z,14Z,17Z)/18:4(6Z,9Z,12Z,15Z)/14:0) (PW249870)

Organism: Homo sapiens
Category: Metabolic

Reactions among these elements:
1. Dihydroxyacetone phosphate + NADH => Glycerol 3-phosphate + NAD; catalyst: Glycerol-3-phosphate dehydrogenase [NAD(+)], cytoplasmic (GPD1)
2. Linoleoyl-CoA + Glycerol 3-phosphate => Coenzyme A + LysoPA(18:2(9Z,12Z)/0:0); catalyst: Glycerol-3-phosphate acyltransferase (GPAM), glycerol-3-phosphate acyltransferase

Proteins:
Glycerol-3-phosphate dehydrogenase [NAD(+)], cytoplasmic (GPD1, P21695); 1-Acyl-sn-glycerol-3-phosphate acyltransferase epsilon (AGPAT5, Q9NUQ2); Phosphatidate cytidylyltransferase 2 (CDS2, O95674); CDP-diacylglycerol--glycerol-3-phosphate 3-phosphatidyltransferase, mitochondrial (PGS1, Q32NB8); Phosphatidylglycerophosphatase and protein-tyrosine phosphatase 1 (PTPMT1, Q8WUK0); Cardiolipin synthase (CRLS1, Q9UJA2); Glycerol-3-phosphate acyltransferase

Genes in the diagram:
GPAM

Metabolites:
Coenzyme A; Cytidine monophosphate; Cytidine triphosphate; Dihydroxyacetone phosphate; Eicosatrienoyl-CoA; Glycerol 3-phosphate; Hydrogen Ion; Linoleoyl-CoA; LysoPA(18:2(9Z,12Z)/0:0); NAD; NADH; PG(16:0/16:0); Phosphate; Pyrophosphate; Water

Summary:
Cardiolipin (CL) is an important component of the inner mitochondrial membrane where it constitutes about 20% of the total lipid composition. It is essential for the optimal function of numerous enzymes that are involved in mitochondrial energy metabolism (Wikipedia). Cardiolipin biosynthesis occurs mainly in the mitochondria, but there also exists an alternative synthesis route for CDP-diacylglycerol that takes place in the endoplasmic reticulum. This second route may supplement this pathway. All membrane-localized enzymes are coloured dark green in the image. First, dihydroxyacetone phosphate (or glycerone phosphate) from glycolysis is used by the cytosolic enzyme glycerol-3-phosphate dehydrogenase [NAD(+)] to synthesize sn-glycerol 3-phosphate. Second, the mitochondrial outer membrane enzyme glycerol-3-phosphate acyltransferase esterifies an acyl-group to the sn-1 position of sn-glycerol 3-phosphate to form 1-acyl-sn-glycerol 3-phosphate (lysophosphatidic acid or LPA). Third, the enzyme 1-acyl-sn-glycerol-3-phosphate acyltransferase converts LPA into phosphatidic acid (PA or 1,2-diacyl-sn-glycerol 3-phosphate) by esterifying an acyl-group to the sn-2 position of the glycerol backbone. PA is then transferred to the inner mitochondrial membrane to continue cardiolipin synthesis. Fourth, magnesium-dependent phosphatidate cytidylyltransferase catalyzes the conversion of PA into CDP-diacylglycerol. Fifth, CDP-diacylglycerol--glycerol-3-phosphate 3-phosphatidyltransferase synthesizes phosphatidylglycerophosphate (PGP). Sixth, phosphatidylglycerophosphatase and protein-tyrosine phosphatase dephosphorylates PGP to form phosphatidylglycerol (PG). Last, cardiolipin synthase catalyzes the synthesis of cardiolipin by transferring a phosphatidyl group from a second CDP-diacylglycerol to PG. It requires a divalent metal cation cofactor.

References:
PMID 16678169, PMID 21173190, PMID 22409430, PMID 18238778, PMID 16460752